A KEGG organism pathway
Organism: Kluyvera sp. CRP (Prokaryotes > Bacteria > Enterobacteria > Kluyvera) (part 1 of 3)
Projected from a reference pathway through KEGG orthologs, so not all of it need apply to this organism.

Reaction sequence 1
1. L-Glutamate <=> L-Glutamyl-tRNA(Glu). tRNA(Glu) + L-Glutamate + ATP <=> L-Glutamyl-tRNA(Glu) + Diphosphate + AMP (R05578, EC 6.1.1.17). Catalysed by glutamyl-tRNA synthetase: gltX (K7B04_22685).
2. L-Glutamyl-tRNA(Glu) <=> (S)-4-Amino-5-oxopentanoate. L-Glutamyl-tRNA(Glu) + NADPH + H+ <=> (S)-4-Amino-5-oxopentanoate + tRNA(Glu) + NADP+ (R04109, EC 1.2.1.70). Catalysed by glutamyl-tRNA reductase: hemA (K7B04_18605).
3. (S)-4-Amino-5-oxopentanoate <=> 5-Aminolevulinate. 5-Aminolevulinate <=> (S)-4-Amino-5-oxopentanoate (R02272, EC 5.4.3.8). Catalysed by glutamate-1-semialdehyde 2,1-aminomutase: hemL (K7B04_00640).
4. 5-Aminolevulinate <=> Porphobilinogen. 2 5-Aminolevulinate <=> Porphobilinogen + 2 H2O (R00036, EC 4.2.1.24). Catalysed by porphobilinogen synthase: hemB (K7B04_10825).
5. Porphobilinogen <=> Hydroxymethylbilane. 4 Porphobilinogen + H2O <=> Hydroxymethylbilane + 4 Ammonia (R00084, EC 2.5.1.61). Catalysed by hydroxymethylbilane synthase: hemC (K7B04_03985).
6. Hydroxymethylbilane <=> Uroporphyrinogen III. Hydroxymethylbilane <=> Uroporphyrinogen III + H2O (R03165, EC 4.2.1.75). Catalysed by uroporphyrinogen-III synthase: hemD (K7B04_03990).
7. Uroporphyrinogen III <=> Coproporphyrinogen III. Uroporphyrinogen III <=> Coproporphyrinogen III + 4 CO2 (R03197, EC 4.1.1.37). Catalysed by uroporphyrinogen decarboxylase: hemE (K7B04_03600).
8. Coproporphyrinogen III <=> Protoporphyrinogen IX. Coproporphyrinogen III + Oxygen <=> Protoporphyrinogen IX + 2 CO2 + 2 H2O (R03220, EC 1.3.3.3). Catalysed by coproporphyrinogen III oxidase: hemF (K7B04_22860). Alternatively: Coproporphyrinogen III + 2 S-Adenosyl-L-methionine <=> Protoporphyrinogen IX + 2 CO2 + 2 L-Methionine + 2 5'-Deoxyadenosine (R06895, EC 1.3.98.3). Catalysed by oxygen-independent coproporphyrinogen III oxidase: hemN (K7B04_04950).
9. Protoporphyrinogen IX <=> Protoporphyrin. Protoporphyrinogen IX + 3 Quinone <=> Protoporphyrin + 3 Hydroquinone (R09489, EC 1.3.5.3). Catalysed by menaquinone-dependent protoporphyrinogen oxidase: hemG (K7B04_03760).
10. Protoporphyrin <=> Heme. Protoporphyrin + Fe2+ <=> Heme + 2 H+ (R00310, EC 4.98.1.1). Catalysed by protoporphyrin/coproporphyrin ferrochelatase: hemH (K7B04_11555).

Reaction sequence 2
1. Pyruvate <=> (S)-2-Acetolactate. (S)-2-Acetolactate + CO2 <=> 2 Pyruvate (R00226, EC 2.2.1.6). Catalysed by acetolactate synthase I/II/III large subunit: ilvI (K7B04_01025), ilvG (K7B04_04225), ilvB (K7B04_05445); acetolactate synthase I/III small subunit: ilvN (K7B04_01020), ilvN (K7B04_05450); acetolactate synthase II small subunit: ilvM (K7B04_04220).
2. (S)-2-Acetolactate <=> 3-Hydroxy-3-methyl-2-oxobutanoic acid (R05071, EC 1.1.1.86). Catalysed by ketol-acid reductoisomerase: ilvC (K7B04_04140).
3. 3-Hydroxy-3-methyl-2-oxobutanoic acid <=> (R)-2,3-Dihydroxy-3-methylbutanoate. (R)-2,3-Dihydroxy-3-methylbutanoate + NADP+ <=> 3-Hydroxy-3-methyl-2-oxobutanoic acid + NADPH + H+ (R04440, EC 1.1.1.86). Catalysed by ketol-acid reductoisomerase: ilvC.
Alternative to steps 2-3: (S)-2-Acetolactate => (R)-2,3-Dihydroxy-3-methylbutanoate. (R)-2,3-Dihydroxy-3-methylbutanoate + NADP+ <=> (S)-2-Acetolactate + NADPH + H+ (R04439, EC 1.1.1.86). Catalysed by ketol-acid reductoisomerase: ilvC.
4. (R)-2,3-Dihydroxy-3-methylbutanoate <=> 3-Methyl-2-oxobutanoic acid. (R)-2,3-Dihydroxy-3-methylbutanoate <=> 3-Methyl-2-oxobutanoic acid + H2O (R04441, EC 4.2.1.9). Catalysed by dihydroxy-acid dehydratase: ilvD (K7B04_04210).
5. 3-Methyl-2-oxobutanoic acid <=> L-Valine. L-Valine + 2-Oxoglutarate <=> 3-Methyl-2-oxobutanoic acid + L-Glutamate (R01214, EC 2.6.1.42). Catalysed by branched-chain amino acid aminotransferase: K7B04_04215.
6. New starting compound: 2-Oxobutanoate <=> (S)-2-Aceto-2-hydroxybutanoate. Pyruvate + 2-Oxobutanoate <=> (S)-2-Aceto-2-hydroxybutanoate + CO2 (R08648, EC 2.2.1.6). Catalysed by acetolactate synthase I/II/III large subunit: ilvI, ilvG, ilvB; acetolactate synthase I/III small subunit: ilvN; acetolactate synthase II small subunit: ilvM.
7. (S)-2-Aceto-2-hydroxybutanoate <=> (R)-3-Hydroxy-3-methyl-2-oxopentanoate (R05069, EC 1.1.1.86). Catalysed by ketol-acid reductoisomerase: ilvC.
8. (R)-3-Hydroxy-3-methyl-2-oxopentanoate <=> (R)-2,3-Dihydroxy-3-methylpentanoate. (R)-2,3-Dihydroxy-3-methylpentanoate + NADP+ <=> (R)-3-Hydroxy-3-methyl-2-oxopentanoate + NADPH + H+ (R05068, EC 1.1.1.86). Catalysed by ketol-acid reductoisomerase: ilvC.
9. (R)-2,3-Dihydroxy-3-methylpentanoate <=> (S)-3-Methyl-2-oxopentanoic acid. (R)-2,3-Dihydroxy-3-methylpentanoate <=> (S)-3-Methyl-2-oxopentanoic acid + H2O (R05070, EC 4.2.1.9). Catalysed by dihydroxy-acid dehydratase: ilvD.
10. (S)-3-Methyl-2-oxopentanoic acid <=> L-Isoleucine. L-Isoleucine + 2-Oxoglutarate <=> (S)-3-Methyl-2-oxopentanoic acid + L-Glutamate (R02199, EC 2.6.1.42). Catalysed by branched-chain amino acid aminotransferase: K7B04_04215.

Reaction sequence 3
1. 5-Phospho-alpha-D-ribose 1-diphosphate <=> 1-(5-Phospho-D-ribosyl)-ATP. 1-(5-Phospho-D-ribosyl)-ATP + Diphosphate <=> ATP + 5-Phospho-alpha-D-ribose 1-diphosphate (R01071, EC 2.4.2.17). Catalysed by ATP phosphoribosyltransferase: hisG (K7B04_20875).
2. 1-(5-Phospho-D-ribosyl)-ATP <=> Phosphoribosyl-AMP. 1-(5-Phospho-D-ribosyl)-ATP + H2O <=> Phosphoribosyl-AMP + Diphosphate (R04035, EC 3.6.1.31). Catalysed by phosphoribosyl-AMP cyclohydrolase / phosphoribosyl-ATP pyrophosphohydrolase: hisIE (K7B04_20910).
3. Phosphoribosyl-AMP <=> 5-(5-Phospho-D-ribosylaminoformimino)-1-(5-phosphoribosyl)-imidazole-4-carboxamide. Phosphoribosyl-AMP + H2O <=> 5-(5-Phospho-D-ribosylaminoformimino)-1-(5-phosphoribosyl)-imidazole-4-carboxamide (R04037, EC 3.5.4.19). Catalysed by phosphoribosyl-AMP cyclohydrolase / phosphoribosyl-ATP pyrophosphohydrolase: hisIE.
4. 5-(5-Phospho-D-ribosylaminoformimino)-1-(5-phosphoribosyl)-imidazole-4-carboxamide <=> N-(5'-Phospho-D-1'-ribulosylformimino)-5-amino-1-(5''-phospho-D-ribosyl)-4-imidazolecarboxamide (R04640, EC 5.3.1.16). Catalysed by phosphoribosylformimino-5-aminoimidazole carboxamide ribotide isomerase: hisA (K7B04_20900).
5. N-(5'-Phospho-D-1'-ribulosylformimino)-5-amino-1-(5''-phospho-D-ribosyl)-4-imidazolecarboxamide <=> D-erythro-1-(Imidazol-4-yl)glycerol 3-phosphate. N-(5'-Phospho-D-1'-ribulosylformimino)-5-amino-1-(5''-phospho-D-ribosyl)-4-imidazolecarboxamide + L-Glutamine <=> D-erythro-1-(Imidazol-4-yl)glycerol 3-phosphate + 1-(5'-Phosphoribosyl)-5-amino-4-imidazolecarboxamide + L-Glutamate (R04558, EC 4.3.2.10). Catalysed by imidazole glycerol-phosphate synthase subunit HisF: hisF (K7B04_20905); imidazole glycerol-phosphate synthase subunit HisH: hisH (K7B04_20895).
6. D-erythro-1-(Imidazol-4-yl)glycerol 3-phosphate <=> 3-(Imidazol-4-yl)-2-oxopropyl phosphate. D-erythro-1-(Imidazol-4-yl)glycerol 3-phosphate <=> 3-(Imidazol-4-yl)-2-oxopropyl phosphate + H2O (R03457, EC 4.2.1.19). Catalysed by imidazoleglycerol-phosphate dehydratase / histidinol-phosphatase: hisB (K7B04_20890).
7. 3-(Imidazol-4-yl)-2-oxopropyl phosphate <=> L-Histidinol phosphate. L-Histidinol phosphate + 2-Oxoglutarate <=> 3-(Imidazol-4-yl)-2-oxopropyl phosphate + L-Glutamate (R03243, EC 2.6.1.9). Catalysed by histidinol-phosphate aminotransferase: hisC (K7B04_20885).
8. L-Histidinol phosphate <=> L-Histidinol. L-Histidinol phosphate + H2O <=> L-Histidinol + Orthophosphate (R03013, EC 3.1.3.15). Catalysed by imidazoleglycerol-phosphate dehydratase / histidinol-phosphatase: hisB.
9. L-Histidinol <=> L-Histidinal. L-Histidinol + NAD+ <=> L-Histidinal + NADH + H+ (R03012, EC 1.1.1.23). Catalysed by histidinol dehydrogenase: hisD (K7B04_20880).
10. L-Histidinal <=> L-Histidine. L-Histidinal + H2O + NAD+ <=> L-Histidine + NADH + H+ (R01163, EC 1.1.1.23). Catalysed by histidinol dehydrogenase: hisD.

Reaction sequence 4
1. GTP <=> 2,5-Diamino-6-(5-phospho-D-ribosylamino)pyrimidin-4(3H)-one. GTP + 4 H2O <=> Formate + 2,5-Diamino-6-(5-phospho-D-ribosylamino)pyrimidin-4(3H)-one + 2 Orthophosphate (R00425, EC 3.5.4.25). Catalysed by GTP cyclohydrolase II: ribA (K7B04_15885).
2. 2,5-Diamino-6-(5-phospho-D-ribosylamino)pyrimidin-4(3H)-one <=> 5-Amino-6-(5'-phosphoribosylamino)uracil. 2,5-Diamino-6-(5-phospho-D-ribosylamino)pyrimidin-4(3H)-one + H2O <=> 5-Amino-6-(5'-phosphoribosylamino)uracil + Ammonia (R03459, EC 3.5.4.26). Catalysed by diaminohydroxyphosphoribosylaminopyrimidine deaminase / 5-amino-6-(5-phosphoribosylamino)uracil reductase: ribD (K7B04_11080).
3. 5-Amino-6-(5'-phosphoribosylamino)uracil <=> 5-Amino-6-(5'-phospho-D-ribitylamino)uracil. 5-Amino-6-(5'-phospho-D-ribitylamino)uracil + NADP+ <=> 5-Amino-6-(5'-phosphoribosylamino)uracil + NADPH + H+ (R03458, EC 1.1.1.193). Catalysed by diaminohydroxyphosphoribosylaminopyrimidine deaminase / 5-amino-6-(5-phosphoribosylamino)uracil reductase: ribD.
4. 5-Amino-6-(5'-phospho-D-ribitylamino)uracil <=> 5-Amino-6-(1-D-ribitylamino)uracil. 5-Amino-6-(5'-phospho-D-ribitylamino)uracil + H2O <=> 5-Amino-6-(1-D-ribitylamino)uracil + Orthophosphate (R07280, EC 3.1.3.104). Catalysed by FMN hydrolase / 5-amino-6-(5-phospho-D-ribitylamino)uracil phosphatase: K7B04_13085; FMN hydrolase / 5-amino-6-(5-phospho-D-ribitylamino)uracil phosphatase: yigB (K7B04_03950).
5. New starting compound: D-Ribulose 5-phosphate <=> L-3,4-Dihydroxybutan-2-one 4-phosphate. D-Ribulose 5-phosphate <=> L-3,4-Dihydroxybutan-2-one 4-phosphate + Formate (R07281, EC 4.1.99.12). Catalysed by 3,4-dihydroxy 2-butanone 4-phosphate synthase: ribB (K7B04_08570).
6. 5-Amino-6-(1-D-ribitylamino)uracil + L-3,4-Dihydroxybutan-2-one 4-phosphate <=> 6,7-Dimethyl-8-(D-ribityl)lumazine. 5-Amino-6-(1-D-ribitylamino)uracil + L-3,4-Dihydroxybutan-2-one 4-phosphate <=> 6,7-Dimethyl-8-(D-ribityl)lumazine + 2 H2O + Orthophosphate (R04457, EC 2.5.1.78). Catalysed by 6,7-dimethyl-8-ribityllumazine synthase: ribE (K7B04_11085).
7. 6,7-Dimethyl-8-(D-ribityl)lumazine <=> Riboflavin. 2 6,7-Dimethyl-8-(D-ribityl)lumazine <=> Riboflavin + 5-Amino-6-(1-D-ribitylamino)uracil (R00066, EC 2.5.1.9). Catalysed by riboflavin synthase: K7B04_16515.
8. Riboflavin <=> FMN. ATP + Riboflavin <=> ADP + FMN (R00549, EC 2.7.1.26). Catalysed by riboflavin kinase / FMN adenylyltransferase: ribF (K7B04_01340).
9. FMN <=> FAD. ATP + FMN <=> Diphosphate + FAD (R00161, EC 2.7.7.2). Catalysed by riboflavin kinase / FMN adenylyltransferase: ribF.

Reaction sequence 5
1. Chorismate <=> Isochorismate (R01717, EC 5.4.4.2). Catalysed by isochorismate synthase: entC (K7B04_11945); menaquinone-specific isochorismate synthase: menF (K7B04_21880).
2. Isochorismate <=> 2-Succinyl-5-enolpyruvyl-6-hydroxy-3-cyclohexene-1-carboxylate. Isochorismate + 2-Oxoglutarate <=> 2-Succinyl-5-enolpyruvyl-6-hydroxy-3-cyclohexene-1-carboxylate + CO2 (R08165, EC 2.2.1.9). Catalysed by 2-succinyl-5-enolpyruvyl-6-hydroxy-3-cyclohexene-1-carboxylate synthase: menD (K7B04_21875).
3. 2-Succinyl-5-enolpyruvyl-6-hydroxy-3-cyclohexene-1-carboxylate <=> (1R,6R)-6-Hydroxy-2-succinylcyclohexa-2,4-diene-1-carboxylate. 2-Succinyl-5-enolpyruvyl-6-hydroxy-3-cyclohexene-1-carboxylate <=> (1R,6R)-6-Hydroxy-2-succinylcyclohexa-2,4-diene-1-carboxylate + Pyruvate (R08166, EC 4.2.99.20). Catalysed by 2-succinyl-6-hydroxy-2,4-cyclohexadiene-1-carboxylate synthase: menH (K7B04_21870).
4. (1R,6R)-6-Hydroxy-2-succinylcyclohexa-2,4-diene-1-carboxylate <=> 2-Succinylbenzoate. 2-Succinylbenzoate + H2O <=> (1R,6R)-6-Hydroxy-2-succinylcyclohexa-2,4-diene-1-carboxylate (R04031, EC 4.2.1.113). Catalysed by o-succinylbenzoate synthase: menC (K7B04_21860).
5. 2-Succinylbenzoate <=> 2-Succinylbenzoyl-CoA. ATP + 2-Succinylbenzoate + CoA <=> AMP + Diphosphate + 2-Succinylbenzoyl-CoA (R04030, EC 6.2.1.26). Catalysed by o-succinylbenzoate---CoA ligase: menE (K7B04_21855).
6. 2-Succinylbenzoyl-CoA <=> 1,4-Dihydroxy-2-naphthoyl-CoA. 2-Succinylbenzoyl-CoA <=> 1,4-Dihydroxy-2-naphthoyl-CoA + H2O (R07263, EC 4.1.3.36). Catalysed by naphthoate synthase: menB (K7B04_21865).
7. 1,4-Dihydroxy-2-naphthoyl-CoA <=> 1,4-Dihydroxy-2-naphthoate. 1,4-Dihydroxy-2-naphthoyl-CoA + H2O <=> 1,4-Dihydroxy-2-naphthoate + CoA (R07262, EC 3.1.2.28). Catalysed by 1,4-dihydroxy-2-naphthoyl-CoA hydrolase: menI (K7B04_18245).
8. 1,4-Dihydroxy-2-naphthoate + all-trans-Polyprenyl diphosphate <=> Demethylmenaquinol. all-trans-Polyprenyl diphosphate + 1,4-Dihydroxy-2-naphthoate <=> Demethylmenaquinol + Diphosphate + CO2 (R10757, EC 2.5.1.74). Catalysed by 1,4-dihydroxy-2-naphthoate polyprenyltransferase: menA (K7B04_04505).
9. Demethylmenaquinol <=> Menaquinol. Demethylmenaquinol + S-Adenosyl-L-methionine <=> Menaquinol + S-Adenosyl-L-homocysteine (R09736, EC 2.1.1.163). Catalysed by demethylmenaquinone methyltransferase / 2-methoxy-6-polyprenyl-1,4-benzoquinol methylase: ubiE (K7B04_03855).

Reaction sequence 6
1. Chorismate <=> 4-Hydroxybenzoate. 4-Hydroxybenzoate + Pyruvate <=> Chorismate (R01302, EC 4.1.3.40). Catalysed by chorismate lyase: ubiC (K7B04_03375).
2. 4-Hydroxybenzoate + all-trans-Polyprenyl diphosphate <=> 4-Hydroxy-3-polyprenylbenzoate. all-trans-Polyprenyl diphosphate + 4-Hydroxybenzoate <=> 4-Hydroxy-3-polyprenylbenzoate + Diphosphate (R05000, EC 2.5.1.39). Catalysed by 4-hydroxybenzoate polyprenyltransferase: ubiA (K7B04_03370).
3. 4-Hydroxy-3-polyprenylbenzoate <=> 2-Polyprenylphenol. 2-Polyprenylphenol + CO2 <=> 4-Hydroxy-3-polyprenylbenzoate (R04985, EC 4.1.1.98). Catalysed by 4-hydroxy-3-polyprenylbenzoate decarboxylase: ubiD (K7B04_03815); flavin prenyltransferase: K7B04_10075, K7B04_22270.
4. 2-Polyprenylphenol <=> 2-Polyprenyl-6-hydroxyphenol. 2-Polyprenylphenol + NADPH + H+ + Oxygen <=> 2-Polyprenyl-6-hydroxyphenol + NADP+ + H2O (R08768, EC 1.14.13.240). Catalysed by 2-polyprenylphenol 6-hydroxylase: ubiI (K7B04_09210).
5. 2-Polyprenyl-6-hydroxyphenol <=> 2-Polyprenyl-6-methoxyphenol. 2-Polyprenyl-6-hydroxyphenol + S-Adenosyl-L-methionine <=> 2-Polyprenyl-6-methoxyphenol + S-Adenosyl-L-homocysteine (R08769, EC 2.1.1.222). Catalysed by 2-polyprenyl-6-hydroxyphenyl methylase / 3-demethylubiquinone-9 3-methyltransferase: ubiG (K7B04_21800).
6. 2-Polyprenyl-6-methoxyphenol <=> 2-Methoxy-6-all-trans-polyprenyl-1,4-benzoquinol. 2-Polyprenyl-6-methoxyphenol + Oxygen <=> 2-Methoxy-6-all-trans-polyprenyl-1,4-benzoquinol + H2O (R12658, EC 1.14.13.-). Catalysed by 2-octaprenyl-6-methoxyphenol hydroxylase: ubiH (K7B04_09205).
7. 2-Methoxy-6-all-trans-polyprenyl-1,4-benzoquinol <=> 5-Methoxy-2-methyl-3-(all-trans-polyprenyl)benzene-1,4-diol. S-Adenosyl-L-methionine + 2-Methoxy-6-all-trans-polyprenyl-1,4-benzoquinol <=> S-Adenosyl-L-homocysteine + 5-Methoxy-2-methyl-3-(all-trans-polyprenyl)benzene-1,4-diol (R09737, EC 2.1.1.201). Catalysed by demethylmenaquinone methyltransferase / 2-methoxy-6-polyprenyl-1,4-benzoquinol methylase: ubiE.
8. 5-Methoxy-2-methyl-3-(all-trans-polyprenyl)benzene-1,4-diol <=> 3-Demethylubiquinol. 5-Methoxy-2-methyl-3-(all-trans-polyprenyl)benzene-1,4-diol + Reduced acceptor + Oxygen <=> 3-Demethylubiquinol + Acceptor + H2O (R12067, EC 1.14.99.60). Catalysed by 3-demethoxyubiquinol 3-hydroxylase: ubiF (K7B04_12200).
9. 3-Demethylubiquinol <=> Ubiquinol. S-Adenosyl-L-methionine + 3-Demethylubiquinol <=> S-Adenosyl-L-homocysteine + Ubiquinol (R12657, EC 2.1.1.64). Catalysed by 2-polyprenyl-6-hydroxyphenyl methylase / 3-demethylubiquinone-9 3-methyltransferase: ubiG.

Reaction sequence 7
1. D-Glyceraldehyde 3-phosphate + Pyruvate <=> 1-Deoxy-D-xylulose 5-phosphate. Pyruvate + D-Glyceraldehyde 3-phosphate <=> 1-Deoxy-D-xylulose 5-phosphate + CO2 (R05636, EC 2.2.1.7). Catalysed by 1-deoxy-D-xylulose-5-phosphate synthase: dxs (K7B04_11110).
2. 1-Deoxy-D-xylulose 5-phosphate <=> 2-C-Methyl-D-erythritol 4-phosphate. 2-C-Methyl-D-erythritol 4-phosphate + NADP+ <=> 1-Deoxy-D-xylulose 5-phosphate + NADPH + H+ (R05688, EC 1.1.1.267). Catalysed by 1-deoxy-D-xylulose-5-phosphate reductoisomerase: ispC (K7B04_00555).
3. 2-C-Methyl-D-erythritol 4-phosphate <=> 4-(Cytidine 5'-diphospho)-2-C-methyl-D-erythritol. 2-C-Methyl-D-erythritol 4-phosphate + CTP <=> 4-(Cytidine 5'-diphospho)-2-C-methyl-D-erythritol + Diphosphate (R05633, EC 2.7.7.60). Catalysed by 2-C-methyl-D-erythritol 4-phosphate cytidylyltransferase: ispD (K7B04_10035).
4. 4-(Cytidine 5'-diphospho)-2-C-methyl-D-erythritol <=> 2-Phospho-4-(cytidine 5'-diphospho)-2-C-methyl-D-erythritol. 4-(Cytidine 5'-diphospho)-2-C-methyl-D-erythritol + ATP <=> 2-Phospho-4-(cytidine 5'-diphospho)-2-C-methyl-D-erythritol + ADP (R05634, EC 2.7.1.148). Catalysed by 4-diphosphocytidyl-2-C-methyl-D-erythritol kinase: ispE (K7B04_18615).
5. 2-Phospho-4-(cytidine 5'-diphospho)-2-C-methyl-D-erythritol <=> 2-C-Methyl-D-erythritol 2,4-cyclodiphosphate. 2-Phospho-4-(cytidine 5'-diphospho)-2-C-methyl-D-erythritol <=> 2-C-Methyl-D-erythritol 2,4-cyclodiphosphate + CMP (R05637, EC 4.6.1.12). Catalysed by 2-C-methyl-D-erythritol 2,4-cyclodiphosphate synthase: ispF (K7B04_10040).
6. 2-C-Methyl-D-erythritol 2,4-cyclodiphosphate <=> 1-Hydroxy-2-methyl-2-butenyl 4-diphosphate. 2-C-Methyl-D-erythritol 2,4-cyclodiphosphate + 2 Reduced ferredoxin <=> 1-Hydroxy-2-methyl-2-butenyl 4-diphosphate + H2O + 2 Oxidized ferredoxin (R08689, EC 1.17.7.1). Catalysed by (E)-4-hydroxy-3-methylbut-2-enyl-diphosphate synthase: ispG (K7B04_23220). Alternatively: 1-Hydroxy-2-methyl-2-butenyl 4-diphosphate + H2O + Oxidized flavodoxin <=> 2-C-Methyl-D-erythritol 2,4-cyclodiphosphate + Reduced flavodoxin (R10859, EC 1.17.7.3). Catalysed by (E)-4-hydroxy-3-methylbut-2-enyl-diphosphate synthase: ispG.
7. 1-Hydroxy-2-methyl-2-butenyl 4-diphosphate <=> Isopentenyl diphosphate. 1-Hydroxy-2-methyl-2-butenyl 4-diphosphate + 2 Reduced ferredoxin + 2 H+ <=> Isopentenyl diphosphate + 2 Oxidized ferredoxin + H2O (R05884, EC 1.17.7.4). Catalysed by 4-hydroxy-3-methylbut-2-en-1-yl diphosphate reductase: ispH (K7B04_01320).
8. Isopentenyl diphosphate <=> Dimethylallyl diphosphate (R01123, EC 5.3.3.2). Catalysed by isopentenyl-diphosphate Delta-isomerase: idi (K7B04_09300).

Reaction sequence 8
1. L-Glutamyl-tRNA(Glu) <=> (S)-4-Amino-5-oxopentanoate. Reaction R04109 (hemA), as in step 2 of reaction sequence 1.
2. (S)-4-Amino-5-oxopentanoate <=> 5-Aminolevulinate. Reaction R02272 (hemL), as in step 3 of reaction sequence 1.
3. 5-Aminolevulinate <=> Porphobilinogen. Reaction R00036 (hemB), as in step 4 of reaction sequence 1.
4. Porphobilinogen <=> Hydroxymethylbilane. Reaction R00084 (hemC), as in step 5 of reaction sequence 1.
5. Hydroxymethylbilane <=> Uroporphyrinogen III. Reaction R03165 (hemD), as in step 6 of reaction sequence 1.
6. Uroporphyrinogen III <=> Precorrin 2. 2 S-Adenosyl-L-methionine + Uroporphyrinogen III <=> 2 S-Adenosyl-L-homocysteine + Precorrin 2 (R03194, EC 2.1.1.107). Catalysed by uroporphyrin-III C-methyltransferase / precorrin-2 dehydrogenase / sirohydrochlorin ferrochelatase: cysG (K7B04_07145); uroporphyrin-III C-methyltransferase: hemX (K7B04_03995).
7. Precorrin 2 <=> Sirohydrochlorin. Precorrin 2 + NAD+ <=> Sirohydrochlorin + NADH + H+ (R03947, EC 1.3.1.76). Catalysed by uroporphyrin-III C-methyltransferase / precorrin-2 dehydrogenase / sirohydrochlorin ferrochelatase: cysG.
8. Sirohydrochlorin <=> Siroheme. Siroheme + 2 H+ <=> Fe2+ + Sirohydrochlorin (R02864, EC 4.99.1.4). Catalysed by uroporphyrin-III C-methyltransferase / precorrin-2 dehydrogenase / sirohydrochlorin ferrochelatase: cysG.

Reaction sequence 9
1. Chorismate <=> 4-Hydroxybenzoate. Reaction R01302 (ubiC), as in step 1 of reaction sequence 6.
2. 4-Hydroxybenzoate + all-trans-Polyprenyl diphosphate <=> 4-Hydroxy-3-polyprenylbenzoate. Reaction R05000 (ubiA), as in step 2 of reaction sequence 6.
3. 4-Hydroxy-3-polyprenylbenzoate <=> 2-Polyprenylphenol. Reaction R04985 (ubiD, K7B04_10075, K7B04_22270), as in step 3 of reaction sequence 6.
4. 2-Polyprenylphenol <=> 2-Polyprenyl-6-hydroxyphenol. 2-Polyprenylphenol + Prephenate + Acceptor <=> 2-Polyprenyl-6-hydroxyphenol + Phenylpyruvate + CO2 + Reduced acceptor (R13439, EC 1.97.1.15). Catalysed by 2-(all-trans-polyprenyl)phenol 6-hydroxylase (prephenate) UbiU: K7B04_08100; 2-(all-trans-polyprenyl)phenol 6-hydroxylase (prephenate) UbiV: K7B04_08095.
5. 2-Polyprenyl-6-hydroxyphenol <=> 2-Polyprenyl-6-methoxyphenol. Reaction R08769 (ubiG), as in step 5 of reaction sequence 6.
6. 2-Polyprenyl-6-methoxyphenol <=> 2-Methoxy-6-all-trans-polyprenyl-1,4-benzoquinol. 2-Polyprenyl-6-methoxyphenol + Prephenate + Acceptor <=> 2-Methoxy-6-all-trans-polyprenyl-1,4-benzoquinol + Phenylpyruvate + CO2 + Reduced acceptor (R13440, EC 1.97.1.15). Catalysed by 2-(all-trans-polyprenyl)phenol 6-hydroxylase (prephenate) UbiU: K7B04_08100; 2-(all-trans-polyprenyl)phenol 6-hydroxylase (prephenate) UbiV: K7B04_08095.
7. 2-Methoxy-6-all-trans-polyprenyl-1,4-benzoquinol <=> 5-Methoxy-2-methyl-3-(all-trans-polyprenyl)benzene-1,4-diol. Reaction R09737 (ubiE), as in step 7 of reaction sequence 6.
8. 5-Methoxy-2-methyl-3-(all-trans-polyprenyl)benzene-1,4-diol <=> 3-Demethylubiquinol. 5-Methoxy-2-methyl-3-(all-trans-polyprenyl)benzene-1,4-diol + Prephenate + Acceptor <=> 3-Demethylubiquinol + Phenylpyruvate + CO2 + Reduced acceptor (R13441, EC 1.97.1.15). Catalysed by 2-(all-trans-polyprenyl)phenol 6-hydroxylase (prephenate) UbiU: K7B04_08100; 2-(all-trans-polyprenyl)phenol 6-hydroxylase (prephenate) UbiV: K7B04_08095.
9. 3-Demethylubiquinol <=> Ubiquinol. Reaction R12657 (ubiG), as in step 9 of reaction sequence 6.

Reaction sequence 10
1. Phosphoenolpyruvate + D-Erythrose 4-phosphate <=> 2-Dehydro-3-deoxy-D-arabino-heptonate 7-phosphate. Phosphoenolpyruvate + D-Erythrose 4-phosphate + H2O <=> 2-Dehydro-3-deoxy-D-arabino-heptonate 7-phosphate + Orthophosphate (R01826, EC 2.5.1.54). Catalysed by 3-deoxy-7-phosphoheptulonate synthase: aroG (K7B04_12575), aroH (K7B04_18295), aroF (K7B04_23680).
2. 2-Dehydro-3-deoxy-D-arabino-heptonate 7-phosphate <=> 3-Dehydroquinate. 2-Dehydro-3-deoxy-D-arabino-heptonate 7-phosphate <=> 3-Dehydroquinate + Orthophosphate (R03083, EC 4.2.3.4). Catalysed by 3-dehydroquinate synthase: aroB (K7B04_07115).
3. 3-Dehydroquinate <=> 3-Dehydroshikimate. 3-Dehydroquinate <=> 3-Dehydroshikimate + H2O (R03084, EC 4.2.1.10). Catalysed by 3-dehydroquinate dehydratase II: aroQ (K7B04_07650).
4. 3-Dehydroshikimate <=> Shikimate. Shikimate + NADP+ <=> 3-Dehydroshikimate + NADPH + H+ (R02413, EC 1.1.1.25). Catalysed by shikimate dehydrogenase: aroE (K7B04_07545).
5. Shikimate <=> Shikimate 3-phosphate. ATP + Shikimate <=> ADP + Shikimate 3-phosphate (R02412, EC 2.7.1.71). Catalysed by shikimate kinase: aroK (K7B04_07110), aroL (K7B04_10895), K7B04_17285.
6. Shikimate 3-phosphate <=> 5-O-(1-Carboxyvinyl)-3-phosphoshikimate. Phosphoenolpyruvate + Shikimate 3-phosphate <=> Orthophosphate + 5-O-(1-Carboxyvinyl)-3-phosphoshikimate (R03460, EC 2.5.1.19). Catalysed by 3-phosphoshikimate 1-carboxyvinyltransferase: aroA (K7B04_13480).
7. 5-O-(1-Carboxyvinyl)-3-phosphoshikimate <=> Chorismate. 5-O-(1-Carboxyvinyl)-3-phosphoshikimate <=> Chorismate + Orthophosphate (R01714, EC 4.2.3.5). Catalysed by chorismate synthase: aroC (K7B04_22385).

Reaction sequence 11
1. Chorismate <=> Anthranilate. Chorismate + Ammonia <=> Anthranilate + Pyruvate + H2O (R00985, EC 4.1.3.27). Catalysed by anthranilate synthase component I: K7B04_15760; anthranilate synthase/phosphoribosyltransferase: trpD (K7B04_15755). Alternatively: Chorismate + L-Glutamine <=> Anthranilate + Pyruvate + L-Glutamate (R00986, EC 4.1.3.27). Catalysed by anthranilate synthase component I: K7B04_15760; anthranilate synthase/phosphoribosyltransferase: trpD.
2. Anthranilate <=> N-(5-Phospho-D-ribosyl)anthranilate. N-(5-Phospho-D-ribosyl)anthranilate + Diphosphate <=> Anthranilate + 5-Phospho-alpha-D-ribose 1-diphosphate (R01073, EC 2.4.2.18). Catalysed by anthranilate synthase/phosphoribosyltransferase: trpD.
3. N-(5-Phospho-D-ribosyl)anthranilate <=> 1-(2-Carboxyphenylamino)-1-deoxy-D-ribulose 5-phosphate (R03509, EC 5.3.1.24). Catalysed by indole-3-glycerol phosphate synthase / phosphoribosylanthranilate isomerase: trpCF (K7B04_15750).
4. 1-(2-Carboxyphenylamino)-1-deoxy-D-ribulose 5-phosphate <=> Indoleglycerol phosphate. 1-(2-Carboxyphenylamino)-1-deoxy-D-ribulose 5-phosphate <=> Indoleglycerol phosphate + CO2 + H2O (R03508, EC 4.1.1.48). Catalysed by indole-3-glycerol phosphate synthase / phosphoribosylanthranilate isomerase: trpCF.
5. Indoleglycerol phosphate <=> L-Tryptophan. L-Serine + Indoleglycerol phosphate <=> L-Tryptophan + D-Glyceraldehyde 3-phosphate + H2O (R02722, EC 4.2.1.20). Catalysed by tryptophan synthase alpha chain: trpA (K7B04_15740); tryptophan synthase beta chain: trpB (K7B04_15745).

Reaction sequence 12
1. Acetyl-CoA + Oxaloacetate <=> Citrate. Citrate + CoA <=> Acetyl-CoA + H2O + Oxaloacetate (R00351, EC 2.3.3.1). Catalysed by citrate synthase: gltA (K7B04_12405).
2. Citrate <=> cis-Aconitate. Citrate <=> cis-Aconitate + H2O (R01325, EC 4.2.1.3). Catalysed by aconitate hydratase: acnA (K7B04_15835); aconitate hydratase 2 / 2-methylisocitrate dehydratase: acnB (K7B04_00815).
3. cis-Aconitate <=> Isocitrate. Isocitrate <=> cis-Aconitate + H2O (R01900, EC 4.2.1.3). Catalysed by aconitate hydratase: acnA; aconitate hydratase 2 / 2-methylisocitrate dehydratase: acnB.
4. Isocitrate <=> Glyoxylate. Isocitrate <=> Succinate + Glyoxylate (R00479, EC 4.1.3.1). Catalysed by isocitrate/methylisocitrate lyase: aceA (K7B04_03515).
5. Acetyl-CoA + Glyoxylate <=> (S)-Malate. (S)-Malate + CoA <=> Acetyl-CoA + H2O + Glyoxylate (R00472, EC 2.3.3.9). Catalysed by malate synthase: aceB (K7B04_03520).
6. (S)-Malate <=> Oxaloacetate. (S)-Malate + NAD+ <=> Oxaloacetate + NADH + H+ (R00342, EC 1.1.1.37). Catalysed by malate dehydrogenase: mdh (K7B04_07765).

Reaction sequence 13
1. L-Aspartate <=> 4-Phospho-L-aspartate. ATP + L-Aspartate <=> ADP + 4-Phospho-L-aspartate (R00480, EC 2.7.2.4). Catalysed by aspartate kinase: lysC (K7B04_03445), lysC (K7B04_18675); bifunctional aspartokinase / homoserine dehydrogenase 1: thrA (K7B04_01515); bifunctional aspartokinase / homoserine dehydrogenase 2: K7B04_04425.
2. 4-Phospho-L-aspartate <=> L-Aspartate 4-semialdehyde. L-Aspartate 4-semialdehyde + Orthophosphate + NADP+ <=> 4-Phospho-L-aspartate + NADPH + H+ (R02291, EC 1.2.1.11). Catalysed by aspartate-semialdehyde dehydrogenase: asd (K7B04_06925), asd (K7B04_17140).
3. L-Aspartate 4-semialdehyde <=> L-Homoserine. L-Homoserine + NAD+ <=> L-Aspartate 4-semialdehyde + NADH + H+ (R01773, EC 1.1.1.3). Catalysed by bifunctional aspartokinase / homoserine dehydrogenase 1: thrA; bifunctional aspartokinase / homoserine dehydrogenase 2: K7B04_04425. Alternatively: L-Homoserine + NADP+ <=> L-Aspartate 4-semialdehyde + NADPH + H+ (R01775, EC 1.1.1.3). Catalysed by bifunctional aspartokinase / homoserine dehydrogenase 1: thrA; bifunctional aspartokinase / homoserine dehydrogenase 2: K7B04_04425.
4. L-Homoserine <=> O-Phospho-L-homoserine. ATP + L-Homoserine <=> ADP + O-Phospho-L-homoserine (R01771, EC 2.7.1.39). Catalysed by homoserine kinase: thrB (K7B04_01510).
5. O-Phospho-L-homoserine <=> L-Threonine. O-Phospho-L-homoserine + H2O <=> L-Threonine + Orthophosphate (R01466, EC 4.2.3.1). Catalysed by threonine synthase: thrC (K7B04_01505).

Reaction sequence 14
1. L-Valine <=> 3-Methyl-2-oxobutanoic acid. Reaction R01214 (K7B04_04215), as in step 5 of reaction sequence 2.
2. 3-Methyl-2-oxobutanoic acid <=> 2-Dehydropantoate. 5,10-Methylenetetrahydrofolate + 3-Methyl-2-oxobutanoic acid + H2O <=> Tetrahydrofolate + 2-Dehydropantoate (R01226, EC 2.1.2.11). Catalysed by 3-methyl-2-oxobutanoate hydroxymethyltransferase: panB (K7B04_00745).

This pathway is Biosynthesis of secondary metabolites - Kluyvera sp. CRP.
KEGG pathway klu01110
Class: Pathway map
